One subsystem of AGORA 1.03 Eubacterium rectale M104/1, a genome-scale metabolic model of Eubacterium rectale M104/1: 14 reactions and 17 genes.

1. acetaldehyde dehydrogenase (acetylating), EC 1.2.1.10
   acetaldehyde + Coenzyme A + Nicotinamide adenine dinucleotide ⇌ Acetyl-CoA + proton + Nicotinamide adenine dinucleotide - reduced  (cytosol)
   Genes: 657317.3.peg.372

2. Acetyl-CoA:carbon-dioxide ligase (ADP-forming)
   Acetyl-CoA + Carboxybiotin-carboxyl-carrier protein → Holocarboxylase (biotin covalent bound to Lys residue of apoC) + Malonyl-CoA  (cytosol)
   Genes: 657317.3.peg.1972 or 657317.3.peg.3408

3. Pyruvate-flavodoxin oxidoreductase (EC 1.2.7.-)
   Acetyl-CoA + carbon dioxide + Reduced ferredoxin ⇌ Coenzyme A + Oxidized ferredoxin + proton + pyruvate  (cytosol)
   Genes: 657317.3.peg.2283

4. L-Lactate dehydrogenase, reversible
   2 Ferricytochrome c + (S)-lactate ⇌ 2 Ferrocytochrome C + 2 proton + pyruvate  (cytosol)
   Genes: 657317.3.peg.1277 or 657317.3.peg.3312

5. pyruvate formate lyase, EC 2.3.1.54
   Coenzyme A + pyruvate → Acetyl-CoA + Formate  (cytosol)
   Genes: 657317.3.peg.3201 and 657317.3.peg.3202

6. phosphotransacetylase, EC 2.3.1.8
   Acetyl-CoA + hydrogenphosphate ⇌ Acetyl phosphate + Coenzyme A  (cytosol)
   Genes: 657317.3.peg.2312

7. acetate kinase, EC 2.7.2.1, 2.7.2.15
   acetate + ATP ⇌ Acetyl phosphate + ADP  (cytosol)
   Genes: 657317.3.peg.2262

8. acylphosphatase (2), EC 3.6.1.7
   Acetyl phosphate + Water → acetate + proton + hydrogenphosphate  (cytosol)
   Genes: 657317.3.peg.1054

9. alcohol dehydrogenase (glycerol), EC 1.1.1.21, 1.1.1.72
   D-Glyceraldehyde + proton + Nicotinamide adenine dinucleotide - reduced ⇌ Glycerol + Nicotinamide adenine dinucleotide  (cytosol)
   Genes: 657317.3.peg.2394 or 657317.3.peg.2558 or 657317.3.peg.372 or 657317.3.peg.925

10. alcohol dehydrogenase (butanol), EC 1.1.1, 1.1.1.-
   butanol + Nicotinamide adenine dinucleotide ⇌ Butanal + proton + Nicotinamide adenine dinucleotide - reduced  (cytosol)
   Genes: 657317.3.peg.1905

11. Hydroxyacylglutathione Hydrolase, EC 3.1.2.6
   Water + (R)-S-lactoylglutathionate(1-) → Reduced glutathione + proton + (R)-lactate  (cytosol)
   Genes: 657317.3.peg.1784

12. L-Lactate dehydrogenase (ubiquinone), EC 1.1.2.3
   (S)-lactate + Ubiquinone-8 → pyruvate + Ubiquinol-8  (cytosol)
   Genes: 657317.3.peg.1277 or 657317.3.peg.3312

13. L-Lactate dehydrogenase (menaquinone), EC 1.1.2.3
   (S)-lactate + Menaquinone 8 → Menaquinol 8 + pyruvate  (cytosol)
   Genes: 657317.3.peg.1277 or 657317.3.peg.3312

14. Methylglyoxal Synthase, EC 4.2.3.3
   Dihydroxyacetone phosphate → methylglyoxal + hydrogenphosphate  (cytosol)
   Genes: 657317.3.peg.26

Genes: 657317.3.peg.372, 657317.3.peg.1972, 657317.3.peg.3408, 657317.3.peg.2262, 657317.3.peg.1054, 657317.3.peg.2394, 657317.3.peg.2558, 657317.3.peg.925, 657317.3.peg.1905, 657317.3.peg.1784, 657317.3.peg.1277, 657317.3.peg.3312, 657317.3.peg.26, 657317.3.peg.3201, 657317.3.peg.3202, 657317.3.peg.2283, 657317.3.peg.2312

Subsystem: Pyruvate metabolism